# Cardiolipin Biosynthesis CL(18:4(6Z,9Z,12Z,15Z)/20:5(5Z,8Z,11Z,14Z,17Z)/20:5(5Z,8Z,11Z,14Z,17Z)/20:3(11Z,14Z,17Z)) (SMP0660965)

Organism: Rattus norvegicus
Category: Metabolite Pathway / Metabolic

## Description
Cardiolipin (CL) is an important component of the inner mitochondrial membrane where it constitutes about 20% of the total lipid composition. It is essential for the optimal function of numerous enzymes that are involved in mitochondrial energy metabolism (Wikipedia). Cardiolipin biosynthesis occurs mainly in the mitochondria, but there also exists an alternative synthesis route for CDP-diacylglycerol that takes place in the endoplasmic reticulum. This second route may supplement this pathway. All membrane-localized enzymes are coloured dark green in the image. First, dihydroxyacetone phosphate (or glycerone phosphate) from glycolysis is used by the cytosolic enzyme glycerol-3-phosphate dehydrogenase [NAD(+)] to synthesize sn-glycerol 3-phosphate. Second, the mitochondrial outer membrane enzyme glycerol-3-phosphate acyltransferase esterifies an acyl-group to the sn-1 position of sn-glycerol 3-phosphate to form 1-acyl-sn-glycerol 3-phosphate (lysophosphatidic acid or LPA). Third, the enzyme 1-acyl-sn-glycerol-3-phosphate acyltransferase converts LPA into phosphatidic acid (PA or 1,2-diacyl-sn-glycerol 3-phosphate) by esterifying an acyl-group to the sn-2 position of the glycerol backbone. PA is then transferred to the inner mitochondrial membrane to continue cardiolipin synthesis. Fourth, magnesium-dependent phosphatidate cytidylyltransferase catalyzes the conversion of PA into CDP-diacylglycerol. Fifth, CDP-diacylglycerol--glycerol-3-phosphate 3-phosphatidyltransferase synthesizes phosphatidylglycerophosphate (PGP). Sixth, phosphatidylglycerophosphatase and protein-tyrosine phosphatase dephosphorylates PGP to form phosphatidylglycerol (PG). Last, cardiolipin synthase catalyzes the synthesis of cardiolipin by transferring a phosphatidyl group from a second CDP-diacylglycerol to PG. It requires a divalent metal cation cofactor.

## References
PMID 15057822, PMID 22673903, PMID 15489334, PMID 15632090